A KEGG organism pathway
Organism: Brucella abortus BER (Prokaryotes > Bacteria > Alphaproteobacteria > Brucella)
Genes are placed on KEGG's reference pathway by orthology. The organism may not use every step.

Genes:
- DK51_1620: exodeoxyribonuclease III family protein [K01142; EC 3.1.11.2]
- xth (DK51_591): exodeoxyribonuclease III [K01142; EC 3.1.11.2]
- DK51_2446: methyladenine glycosylase family protein [K01246; EC 3.2.2.20]
- DK51_1944: hhH-GPD superbase excision DNA repair family protein [K01247; EC 3.2.2.21]
- ligA (DK51_71): DNA ligase, NAD-dependent [K01972; EC 6.5.1.2]
- polA (DK51_1328): DNA polymerase I [K02335; EC 2.7.7.7]
- mutY (DK51_947): A/G-specific adenine glycosylase [K03575; EC 3.2.2.31]
- recJ (DK51_209): single-stranded-DNA-specific exonuclease [K07462; EC 3.1.-.-]
- mutM (DK51_1445): formamidopyrimidine-DNA glycosylase [K10563; EC 3.2.2.23, 4.2.99.18]
- nth (DK51_1287): endonuclease III [K10773; EC 3.2.2.-, 4.2.99.18]
- DK51_800: uracil DNA glycosylase superfamily protein [K21929; EC 3.2.2.27]
- DK51_823: uracil-DNA glycosylase, 4 family protein [K21929; EC 3.2.2.27]

This pathway is Base excision repair - Brucella abortus BER.
KEGG pathway babs03410
Class: Genetic Information Processing > Replication and repair

Base excision repair (BER) is the predominant DNA damage repair pathway for the processing of small base lesions, derived from oxidation and alkylation damages. BER is normally defined as DNA repair initiated by lesion-specific DNA glycosylases and completed by either of the two sub-pathways: short-patch BER where only one nucleotide is replaced and long-patch BER where 2-13 nucleotides are replaced. Each sub-pathway of BER relies on the formation of protein complexes that assemble at the site of the DNA lesion and facilitate repair in a coordinated fashion. This process of complex formation appears to provide an increase in specificity and efficiency to the BER pathway, thereby facilitating the maintenance of genome integrity by preventing the accumulation of highly toxic repair intermediates.
